GCA_042849935.1 (dienerlab/2026_strain_course): 4-coumarate degradation (anaerobic)
Organism: an organism or community that the file does not name
8 reactions and 3 genes.

1. 4-Coumarate:CoA ligase (AMP-forming), EC 6.2.1.12
   ATP + CoA + 4-Coumarate -> PPi + H+ + AMP + 4-Coumaroyl-CoA  (cytosol)
   Genes: BAABZL010000001_1_2132

2. Caffeate:CoA ligase (AMP-forming), EC 6.2.1.12
   ATP + CoA + Caffeate -> PPi + H+ + AMP + Caffeoyl-CoA  (cytosol)
   Genes: BAABZL010000001_1_2132

3. Ferulate:CoA ligase (AMP-forming), EC 6.2.1.34
   ATP + CoA + Ferulate -> PPi + H+ + AMP + Feruloyl-CoA  (cytosol)
   Genes: BAABZL010000001_1_2132 or BAABZL010000001_1_4392

4. Sinapate:CoA ligase (AMP-forming), EC 6.2.1.12
   ATP + CoA + Sinapate -> PPi + H+ + AMP + Sinapoyl-CoA  (cytosol)
   Genes: BAABZL010000001_1_2132

5. trans-Cinnamate:CoA ligase (AMP-forming), EC 6.2.1.12
   ATP + CoA + (E)-Cinnamate -> PPi + H+ + AMP + Cinnamoyl-CoA  (cytosol)
   Genes: BAABZL010000001_1_2132

6. vanillin:NAD oxidoreductase, EC 1.2.1.67
   H2O + NAD + Vanillin -> 2 H+ + NADH + Vanillate  (cytosol)
   Genes: BAABZL010000001_1_5798

7. 4-coumarate:CoA ligase (AMP-forming), EC 6.2.1.12
   ATP + CoA + 5-Hydroxyferulate -> PPi + AMP + 5-Hydroxyferuloyl-CoA  (cytosol)
   Genes: BAABZL010000001_1_2132

8. Vanillin: NAD oxidoreductase (34dhbald), EC 1.2.1.67
   H2O + NAD + Protocatechualdehyde <-> H+ + NADH + Protocatechuate  (cytosol)
   Genes: BAABZL010000001_1_5798